Terpenoid backbone biosynthesis in Gordonibacter sp. An232A
Subsystem of 1965593.0 (lanl/friendlyNets), a genome-scale metabolic model of Gordonibacter sp. An232A. It holds 11 reactions and 7 genes.
The model file names no subsystems; reactions are grouped by the subsystem or pathway that their identifiers have in BiGG, VMH, KEGG or MetaCyc, so a group may be only a fragment of its pathway.

- 2-C-methyl-D-erythritol4-phosphate + NADP ⇌ 1-deoxy-D-xylulose5-phosphate + NADPH + H+ in the cytosol. 1-Deoxy-D-xylulose-5-phosphate isomeroreductase (EC 1.1.1.267), encoded by WP_114601683.1.
- CTP + 2-C-methyl-D-erythritol4-phosphate → PPi + 4--cytidine5-diphospho-2-C-methyl-D-erythritol in the cytosol. CTP: 2-C-Methyl-D-erythritol 4-phosphate cytidylyltransferase (EC 2.7.7.60), encoded by WP_114602214.1 or WP_114600791.1.
- 4--cytidine5-diphospho-2-C-methyl-D-erythritol + ATP → ADP + H+ + 2-phospho-4--cytidine5-diphospho-2-C-methyl-D-erythritol in the cytosol. ATP:4-(Cytidine 5'-diphospho)-2-C-methyl-D-erythritol 2-phosphotransferase (EC 2.7.1.148), encoded by WP_241963784.1.
- 2-phospho-4--cytidine5-diphospho-2-C-methyl-D-erythritol ⇌ 2-C-methyl-D-erythritol2-4-cyclodiphosphate + CMP in the cytosol. 2-Phospho-4-(cytidine 5'-diphospho)-2-C-methyl-D-erythritol CMP-lyase (cyclizing) (EC 4.6.1.12), encoded by WP_114600790.1.
- 2 H+ + 2-C-methyl-D-erythritol2-4-cyclodiphosphate + 2 Reducedferredoxin → H2O + 1-Hydroxy-2-methyl-2-butenyl 4-diphosphate + 2 Oxidizedferredoxin in the cytosol. (E)-4-hydroxy-3-methylbut-2-en-1-yl-diphosphate:oxidized ferredoxinoxidoreductase (hydrating) (EC 1.17.7.1), no gene assigned.
- 1-Hydroxy-2-methyl-2-butenyl 4-diphosphate + NADH + H+ → DMAPP + H2O + NAD in the cytosol. 1-hydroxy-2-methyl-2-(E)-butenyl 4-diphosphate reductase (dmpp) (EC 1.17.1.2), encoded by WP_114601559.1.
- Isopentenyldiphosphate + DMAPP → Geranyldiphosphate + PPi + H+ in the cytosol. Dimethylallyl-diphosphate:isopentenyl-diphosphate (EC 2.5.1.1), no gene assigned.
- Isopentenyldiphosphate + Geranyldiphosphate → PPi + H+ + Farnesyldiphosphate in the cytosol. Geranyl-diphosphate:isopentenyl-diphosphate geranyltrans-transferase (EC 2.5.1.10), no gene assigned.
- 4 Isopentenyldiphosphate + Farnesyldiphosphate → 4 PPi + 4 H+ + all-trans-Heptaprenyl diphosphate in the cytosol. (2E,6E)-farnesyl-diphosphate:isopentenyl-diphosphate farnesyltranstransferase (adding 4 isopentenyl units) (EC 2.5.1.30), encoded by WP_114600435.1.
- NADPH + H+ + 1-Hydroxy-2-methyl-2-butenyl 4-diphosphate → H2O + NADP + Isopentenyldiphosphate in the cytosol. isopentenyl-diphosphate:NAD(P)+ oxidoreductase (EC 1.17.1.2), encoded by WP_114601559.1.
- 7 Isopentenyldiphosphate + trans,trans,cis-Geranylgeranyl diphosphate → 7 PPi + 7 H+ + Bactoprenyl diphosphate in the cytosol. (2E,6E)-farnesyl-diphosphate:isopentenyl-diphosphate cistransferase (adding 8 isopentenyl units) (EC 2.5.1.31), no gene assigned.

Genes: WP_114601683.1, WP_114600790.1, WP_241963784.1, WP_114601559.1, WP_114602214.1, WP_114600791.1, WP_114600435.1